AGORA2 Escherichia coli 2864350: Sphingolipid metabolism
Organism: Escherichia coli 2864350
10 reactions and 7 genes.

1. N-Acetyl-D-galactosaminyl-(N-acetylneuraminyl)-D-galactosyl-D-glucosylceramide Hydrolase (AGAGGCERH)
   N-Acetyl-D-galactosaminyl-1,4-beta-N-acetylneuraminyl-2,3-alpha-D- galactosyl-1,4-beta-D-glucosylceramide + H2O <=> N-acetylneuraminate + GA2  (cytosol)
   Genes: WP_000871517.1

2. (N-Acetylneuraminyl)-D-galactosyl-D-glucosylceramide hydrolase (DGALGCH)
   beta-D-Galactosyl-1,4-beta-D-glucosylceramide + N-acetylneuraminate <=> alpha-N-acetylneuraminosyl-(2->3)-beta-D-galactosyl-(1->4)-beta-D-glucosylceramide(1-) + H2O  (cytosol)
   Genes: WP_000871517.1

3. beta-D-Galactosyl-1,4-beta-D-glucosylceramide galactohydrolase (BGBGCGH)
   beta-D-Galactosyl-1,4-beta-D-glucosylceramide + H2O <=> D-Galactose + D-glucosyl-N-acylsphingosine  (cytosol)
   Genes: WP_001402058.1 or EC2864350_RS04100

4. beta-D-Galactosyl-1,4-beta-D-glucosylceramide galactohydrolase (BGSLGCGH)
   beta-D-Galactosyl-1,4-beta-D-glucosylceramide + H2O <=> beta D-Galactose + D-glucosyl-N-acylsphingosine  (cytosol)
   Genes: WP_001402058.1 or EC2864350_RS04100

5. Sialidase, Cytosol (Neu2) (NEU21)
   N-acetylneuraminosyl-D-galactosyl-N-acetyl-D-galactosaminyl-(N-acetylneuraminosyl)-D-galactosyl-D-glucosylceramide dianion + H2O => N-acetylneuraminate + ganglioside GM1  (cytosol)
   Genes: WP_000871517.1

6. Serine C-Palmitoyltransferase (SERPT), EC 2.3.1.50
   H+ + Palmitoyl-CoA (n-C16:0CoA) + L-serine => (2S)-1-hydroxy-3-oxooctadecan-2-aminium + CO2 + CoA  (cytosol)
   Genes: WP_000184831.1
   KEGG R01281; MetaNetX MNXR104347

7. S-Adenosyl-L-Methionine:Methylethanolamine Phosphate N-Methyltransferase (r0788), EC 2.1.1.103
   N-methylethanolaminium phosphate(1-) + S-Adenosyl-L-methionine <=> Phosphodimethylethanolamine + S-Adenosyl-L-homocysteine + 2 H+  (cytosol)
   Genes: WP_000139052.1
   KEGG R06868; MetaNetX MNXR105385

8. S-Adenosyl-L-Methionine:Phosphodimethylethanolamine N-Methyltransferase (r0789), EC 2.1.1.103
   Phosphodimethylethanolamine + S-Adenosyl-L-methionine <=> S-Adenosyl-L-homocysteine + choline phosphate(1-)  (cytosol)
   Genes: WP_000139052.1
   KEGG R06869; MetaNetX MNXR105386

9. Sphingomyelin Phosphodiesterase (HMR_0795), EC 3.1.4.12
   H2O + sphingomyelin betaine => choline phosphate(1-) + N-acylsphingosine + H+  (cytosol)
   Genes: EC2864350_RS25080

10. Sphingomyelin Synthase (Homo Sapiens) (SMS)
   N-acylsphingosine + Phosphatidylcholine => diglyceride + sphingomyelin betaine  (cytosol)
   Genes: WP_000461661.1
   MetaNetX MNXR104453